One carbon pool by folate - Sphingomonas sp. So64.6b
KEGG pathway spso00670
Organism: Sphingomonas sp. So64.6b (Prokaryotes > Bacteria > Alphaproteobacteria > Sphingomonas)
Derived from the reference map by orthology, which does not show that the pathway is active here.
Only part of this genome's gene assignments is listed here.
Class: Metabolism > Metabolism of cofactors and vitamins

## Reactions
- 5,10-Methylenetetrahydrofolate <=> 5,10-Methenyltetrahydrofolate. 5,10-Methylenetetrahydrofolate + NADP+ <=> 5,10-Methenyltetrahydrofolate + NADPH (R01220, EC 1.5.1.5). Catalysed by methylenetetrahydrofolate dehydrogenase (NADP+) / methenyltetrahydrofolate cyclohydrolase: folD (G4G27_09475), folD (G4G27_20280), folD (G4G27_21945).
- 5,10-Methenyltetrahydrofolate <=> 10-Formyltetrahydrofolate. 5,10-Methenyltetrahydrofolate + H2O <=> 10-Formyltetrahydrofolate + H+ (R01655, EC 3.5.4.9). Catalysed by methylenetetrahydrofolate dehydrogenase (NADP+) / methenyltetrahydrofolate cyclohydrolase: folD.
- 5-Methyltetrahydrofolate <=> Tetrahydrofolate. 5-Methyltetrahydrofolate + L-Homocysteine <=> Tetrahydrofolate + L-Methionine (R00946, EC 2.1.1.13). Catalysed by 5-methyltetrahydrofolate--homocysteine methyltransferase: metH (G4G27_10765).
- Tetrahydrofolate <=> 5,10-Methylenetetrahydrofolate. [Protein]-S8-aminomethyldihydrolipoyllysine + Tetrahydrofolate <=> Dihydrolipoylprotein + 5,10-Methylenetetrahydrofolate + Ammonia (R04125, EC 2.1.2.10). Catalysed by glycine cleavage system T protein (aminomethyltransferase): gcvT (G4G27_12695).
- 5,10-Methenyltetrahydrofolate => Folinic acid. Folinic acid <=> 5,10-Methenyltetrahydrofolate + H2O (R02300, EC 2.1.2.10). Catalysed by glycine cleavage system T protein (aminomethyltransferase): gcvT.
- 10-Formyltetrahydrofolate => Tetrahydrofolate. 10-Formyltetrahydrofolate + H2O <=> Formate + Tetrahydrofolate (R00944, EC 3.5.1.10). Catalysed by formyltetrahydrofolate deformylase: purU (G4G27_09470), purU (G4G27_09600), purU (G4G27_21950).
- 10-Formyltetrahydrofolate <=> Tetrahydrofolate. 10-Formyltetrahydrofolate + 1-(5'-Phosphoribosyl)-5-amino-4-imidazolecarboxamide <=> Tetrahydrofolate + 1-(5'-Phosphoribosyl)-5-formamido-4-imidazolecarboxamide (R04560, EC 2.1.2.3). Catalysed by phosphoribosylaminoimidazolecarboxamide formyltransferase / IMP cyclohydrolase: purH (G4G27_19350).

## Other genes on the map
- lpdA (G4G27_02660): dihydrolipoyl dehydrogenase [K00382; EC 1.8.1.4]
- lpdA (G4G27_10610): dihydrolipoyl dehydrogenase [K00382; EC 1.8.1.4]
- gcvH (G4G27_12690): glycine cleavage system H protein [K02437]
